One subsystem of GCF_022693575.1 (pascalaldo/bigg_models_data), a genome-scale metabolic model of an organism or community that the file does not name: 28 reactions and 20 genes.
The model file names no subsystems; reactions are grouped by the subsystem or pathway that their identifiers have in BiGG, VMH, KEGG or MetaCyc, so a group may be only a fragment of its pathway.

- Calcium [cytosol] + Sodium [periplasm] <-> Calcium [periplasm] + Sodium [cytosol]. Calcium / sodium antiporter (1:1), encoded by CLOINNGCF_022693575_11655.
- Cadmium [periplasm] -> Cadmium [cytosol]. Cadmium (+2) transport in via permease (no H+), encoded by CLOINNGCF_022693575_05990.
- Coprogen unloaded (no Fe(III)) + Iron (Fe3+) -> Coprogen in the extracellular space. Coprogen Fe-loading reaction (spontaneaous), spontaneous (no gene).
- 2-3-dihydroxybenzoylserine trimer + Iron (Fe3+) -> 2-3-dihydroxybenzoylserine trimer-Fe-III in the extracellular space. 23dhbsz3 Fe III sequestration, spontaneous (no gene).
- ATP [cytosol] + Fe2+ [periplasm] + H2O [cytosol] -> ADP [cytosol] + Fe2+ [cytosol] + H+ [cytosol] + Phosphate [cytosol]. Iron (II) transport via ABC system (periplasm), encoded by CLOINNGCF_022693575_01915 or CLOINNGCF_022693575_04695.
- Fe2+ [periplasm] -> Fe2+ [cytosol]. Iron (+2) transport in via permease (no H+), encoded by CLOINNGCF_022693575_05990.
- 4 Fe2+ + 4 H+ + O2 -> 4 Iron (Fe3+) + 2 H2O in the periplasm. Ferroxidase (EC 1.16.3.1), no gene assigned.
- ATP [cytosol] + Iron (Fe3+) [periplasm] + H2O [cytosol] -> ADP [cytosol] + Iron (Fe3+) [cytosol] + H+ [cytosol] + Phosphate [cytosol]. Iron (III) transport via ABC system (periplasm to cytoplasm) (EC 3.6.3.30), encoded by CLOINNGCF_022693575_05760.
- Hydrogen sulfide + 2 O2 -> 2 H+ + Sulfate in the cytosol. Hydrogen sulfide oxidation, spontaneous (no gene).
- Magnesium [periplasm] -> Magnesium [cytosol]. Magnesium (+2) transport in via diffusion, encoded by CLOINNGCF_022693575_07720.
- ATP [cytosol] + H2O [cytosol] + Magnesium [periplasm] -> ADP [cytosol] + H+ [cytosol] + Magnesium [cytosol] + Phosphate [cytosol]. Magnesium (Mg+2) ABC transporter (ubtake, periplasm) (EC 3.6.3.2), encoded by CLOINNGCF_022693575_05285.
- Manganese [periplasm] -> Manganese [cytosol]. Manganese transport in via permease (no H+), encoded by CLOINNGCF_022693575_05990.
- ATP [cytosol] + H2O [cytosol] + Manganese [periplasm] -> ADP [cytosol] + H+ [cytosol] + Manganese [cytosol] + Phosphate [cytosol]. Manganese Mn2 transport via ABC system periplasm (EC 3.6.3.35), encoded by CLOINNGCF_022693575_15865.
- Ammonium [periplasm] <-> Ammonium [cytosol]. Ammonia reversible transport (periplasm), spontaneous (no gene).
- O2 [periplasm] <-> O2 [cytosol]. O2 transport via diffusion (periplasm), spontaneous (no gene).
- ATP [cytosol] + H2O [cytosol] + Phosphate [periplasm] -> ADP [cytosol] + H+ [cytosol] + 2 Phosphate [cytosol]. Phosphate transport via ABC system (uptake, periplasm) (EC 3.6.3.27), encoded by CLOINNGCF_022693575_09245.
- ATP [cytosol] + H2O [cytosol] + Selenate [periplasm] -> ADP [cytosol] + H+ [cytosol] + Phosphate [cytosol] + Selenate [cytosol]. Selenatenate transport via ABC system (periplasm), encoded by CLOINNGCF_022693575_03075 or CLOINNGCF_022693575_15055 or CLOINNGCF_022693575_17070.
- Menaquinol 8 + Selenate -> H2O + Menaquinone 8 + Selenite in the cytosol. Selenate reductase, encoded by CLOINNGCF_022693575_16530.
- 2 H+ [periplasm] + Selenate [periplasm] -> 2 H+ [cytosol] + Selenate [cytosol]. Selenate transport via proton symport (periplasm), encoded by CLOINNGCF_022693575_03075.
- ATP [cytosol] + Co2+ [cytosol] + H2O [cytosol] -> ADP [cytosol] + Co2+ [periplasm] + H+ [cytosol] + Phosphate [cytosol]. Cobalt (Co+2) ABC transporter (periplasm), encoded by CLOINNGCF_022693575_09430.
- Co2+ [periplasm] -> Co2+ [cytosol]. Cobalt transport in via permease (no H+), encoded by CLOINNGCF_022693575_05990.
- ATP [cytosol] + Co2+ [periplasm] + H2O [cytosol] -> ADP [cytosol] + Co2+ [cytosol] + H+ [cytosol] + Phosphate [cytosol]. Cobalt II transport via ABC system periplasm I, encoded by CLOINNGCF_022693575_09430.
- ATP [cytosol] + H2O [cytosol] + Potassium [periplasm] -> ADP [cytosol] + H+ [cytosol] + Potassium [cytosol] + Phosphate [cytosol]. Potassium ABC transporter (periplasm) (EC 3.6.3.10, 3.6.3.12), encoded by CLOINNGCF_022693575_04900 or CLOINNGCF_022693575_04945 or (CLOINNGCF_022693575_04895 and CLOINNGCF_022693575_04900).
- H+ [periplasm] + Potassium [cytosol] -> H+ [cytosol] + Potassium [periplasm]. Potassium transport out via proton antiport (periplasm), encoded by CLOINNGCF_022693575_02120.
- ATP [cytosol] + H2O [cytosol] + Zinc [cytosol] -> ADP [cytosol] + H+ [cytosol] + Phosphate [cytosol] + Zinc [periplasm]. Zinc (Zn+2) ABC transporter, efflux (periplasm) (EC 3.6.3.5), encoded by CLOINNGCF_022693575_03860.
- Zinc [periplasm] -> Zinc [cytosol]. Zinc transport in via permease (no H+), encoded by CLOINNGCF_022693575_05990.
- ATP [cytosol] + H2O [cytosol] + Zinc [periplasm] -> ADP [cytosol] + H+ [cytosol] + Phosphate [cytosol] + Zinc [cytosol]. Zinc (Zn+2) transport via ABC system (periplasm) (EC 3.6.3.5), encoded by CLOINNGCF_022693575_06120 or CLOINNGCF_022693575_15865.
Boundary reactions, extracellular space, both ways: Selenite.

Genes: CLOINNGCF_022693575_11655, CLOINNGCF_022693575_05990, CLOINNGCF_022693575_09430, CLOINNGCF_022693575_01915, CLOINNGCF_022693575_04695, CLOINNGCF_022693575_05760, CLOINNGCF_022693575_04900, CLOINNGCF_022693575_04945, CLOINNGCF_022693575_04895, CLOINNGCF_022693575_02120, CLOINNGCF_022693575_07720, CLOINNGCF_022693575_05285, CLOINNGCF_022693575_15865, CLOINNGCF_022693575_09245, CLOINNGCF_022693575_16530, CLOINNGCF_022693575_03075, CLOINNGCF_022693575_15055, CLOINNGCF_022693575_17070, CLOINNGCF_022693575_03860, CLOINNGCF_022693575_06120

Subsystem: Inorganic Ion Transport and Metabolism